Valine, leucine, and isoleucine metabolism in an organism or community that the file does not name
Subsystem of Lactobacillus sakei subsp sakei DSM 20017 JCM 1157 (complicatedZ/CGP), a genome-scale metabolic model of an organism or community that the file does not name. It holds 9 reactions and 5 genes.

1. 2-Acetolactate pyruvate-lyase (carboxylating) (ACLS_b), EC 2.2.1.6
   (S)-2-Acetolactate + Thiamine diphosphate <=> Hydroxy ethyl Thiamin diphosphate + Pyruvate  (cytosol)
   Genes: LEUCM_RS07250
   MetaNetX MNXR70454

2. pyruvatethiamin diphosphate acetaldehydetransferase (ACLS_a), EC 2.2.1.6
   H+ + Pyruvate + Thiamine diphosphate => CO2 + Hydroxy ethyl Thiamin diphosphate  (cytosol)
   Genes: LEUCM_RS07250 or (LEUCM_RS06765 and LEUCM_RS06760)
   MetaNetX MNXR73600

3. acyl-CoA dehydrogenase (Isobutiryl-CoA) (ACOADH2), EC 1.3.8.1
   2 isobutyryl-CoA(4-) + O2 => 2 2-Methylprop-2-enoyl-CoA + 2 H2O  (cytosol)
   Genes: LEUCM_RS02190
   MetaNetX MNXR428

4. L-leucine:NAD+ oxidoreductase(deaminating) (LLEUDr), EC 1.4.1.9
   H2O + L-leucine + NAD+ <=> 4-methyl-2-oxopentanoate + H+ + NADH + Ammonium  (cytosol)
   MetaNetX MNXR93704

5. 2-oxoisovalerate dehydrogenase (acylating; 4-methyl-2-oxopentaoate) (OIVD1r), EC 1.2.1.25
   4-methyl-2-oxopentanoate + CoA + NAD+ <=> CO2 + Isovaleryl-CoA + NADH  (cytosol)
   MetaNetX MNXR3955

6. Lipoamide synthase (LPAMS), EC 1.2.4.1
   S-Acetyldihydrolipoamide + Thiamine diphosphate => Hydroxy ethyl Thiamin diphosphate + lipoamide  (cytosol)
   Genes: LEUCM_RS06760 and LEUCM_RS06765
   MetaNetX MNXR79609

7. 2-Methylacetyl-CoA thiolase (MACCOAT), EC 2.3.1.16
   2-methylacetoacetyl-CoA(4-) + CoA => Acetyl-CoA + Propanoyl-CoA  (cytosol)
   Genes: LEUCM_RS04875
   MetaNetX MNXR342

8. 2-oxoisovalerate dehydrogenase (acylating; 3-methyl-2-oxopentanoate) (OIVD3), EC 1.2.1.25
   3-methyl-2-oxopentanoate + CoA + NAD+ => 2-methylbutanoyl-CoA(4-) + CO2 + NADH  (cytosol)
   MetaNetX MNXR79602

9. (S)-2-methylbutanoyl-CoA:oxygen 2,3-oxidoreductase (ACOAD20), EC 1.3.8.1
   2 2-methylbutanoyl-CoA(4-) + O2 => 2 2-methylcrotonoyl-CoA(4-) + 2 H2O  (cytosol)
   Genes: LEUCM_RS02190
   MetaNetX MNXR79601

Genes: LEUCM_RS07250, LEUCM_RS06765, LEUCM_RS06760, LEUCM_RS02190, LEUCM_RS04875